Alternate Carbon Metabolism in an organism or community that the file does not name
Subsystem of Automatically generated model for Zebrafish-Full-dko - Zebrafish-Full-dko (SimonLammmm/ad-pd-retinoid), a genome-scale metabolic model of an organism or community that the file does not name. It holds 14 reactions.
The model file names no subsystems; reactions are grouped by the subsystem or pathway that their identifiers have in BiGG, VMH, KEGG or MetaCyc, so a group may be only a fragment of its pathway.

reaction | equation | compartment | EC | gene rule | PMID
(S)-Lactate:ferricytochrome-c 2-oxidoreductase [mitochondria] | 2 Ferricytochrome c [mitochondrial inner membrane] + L-Lactate [mitochondrial matrix] => Pyruvate [mitochondrial matrix] + 2 H+ [mitochondrial matrix] + 2 Ferrocytochrome C [mitochondrial inner membrane] | several | - | - | -
UDP-glucose 4-epimerase [cytosol] | UDPglucose <=> UDPgalactose | cytoplasm | 5.1.3.2 | - | -
methanol:NAD+ oxidoreductase [cytosol] | Nicotinamide adenine dinucleotide + Methanol <=> Nicotinamide adenine dinucleotide - reduced + Formaldehyde + proton | cytoplasm | 1.1.1.244 | - | -
Acetaldehyde:NAD+ oxidoreductase [cytosol] | H2O + Nicotinamide adenine dinucleotide + Acetaldehyde => Nicotinamide adenine dinucleotide - reduced + Acetate + proton | cytoplasm | 1.2.1.5, 1.2.1.3 | - | -
Acetaldehyde:NADP+ oxidoreductase [cytosol] | H2O + Nicotinamide adenine dinucleotide phosphate + Acetaldehyde => Nicotinamide adenine dinucleotide phosphate - reduced + Acetate + proton | cytoplasm | 1.2.1.5 | - | -
ATP:glycerol 3-phosphotransferase [mitochondrial outer membrane] | ATP + Glycerol => ADP + Glycerol 3-phosphate | cytoplasm | 2.7.1.30 | - | -
alpha-D-Glucose 1-phosphate 1,6-phosphomutase [cytosol] | D-Glucose 1-phosphate <=> Alpha-D-glucose 6 phosphate | cytoplasm | 5.4.2.2 | - | -
Glycerol:NAD+ oxidoreductase [cytosol] | Nicotinamide adenine dinucleotide + Glycerol <=> Nicotinamide adenine dinucleotide - reduced + proton + D-Glyceraldehyde | cytoplasm | 1.1.1.21 | - | -
D-Ribose 1,5-phosphomutase [cytosol] | Alpha-D-Ribose 1-phosphate <=> Ribose 5-phosphate | cytoplasm | 5.4.2.2 | - | -
N-Acetylneuraminate pyruvate-lyase (N-acetyl-D-mannosamine-forming) [cytosol] | N-Acetylneuraminate => Pyruvate + N-Acetyl-D-mannosamine | cytoplasm | 4.1.3.3 | - | -
N-Acetyl-D-glucosamine-6-phosphate amidohydrolase [cytosol] | H2O + N-Acetyl-D-glucosamine 6-phosphate => Acetate + D-Glucosamine 6-phosphate | cytoplasm | 3.5.1.25 | - | -
D-glucosamine-6-phosphate aminohydrolase (ketol isomerizing); [cytosol] | H2O + D-Glucosamine 6-phosphate => Ammonia + D-Fructose 6-phosphate | cytoplasm | 3.5.99.6 | - | -
Phenylacetaldehyde:NAD+ oxidoreductase [cytosol] | H2O + Nicotinamide adenine dinucleotide + Phenylacetaldehyde <=> Nicotinamide adenine dinucleotide - reduced + proton + Phenylacetic acid | cytoplasm | 1.2.1.5 | - | -
[Golgi membrane] | Nicotinamide adenine dinucleotide - reduced + proton + Butanal <=> Nicotinamide adenine dinucleotide + 1-Butanol | cytoplasm | 1.1.1, 1.1.1.- | - | -